bin_133 (David-Lee86/min-com-choc): pyrimidine deoxyribonucleotides dephosphorylation
Organism: an organism or community that the file does not name
3 reactions and 2 genes.

1. nucleoside-triphosphate diphosphatase
   dCTP + H2O → H+ + dCMP + diphosphate  (cytosol)
   Genes: bin_133_contig4_428648_429253_-

2. dUTP nucleotidohydrolase
   dUTP + H2O → H+ + dUMP + diphosphate  (cytosol)
   Genes: (bin_133_contig4_428648_429253_-) or (bin_133_contig15_71605_72147_-)

3. RXN-14188
   5-hydroxy-CTP + H2O → 5-hydroxy-CMP + diphosphate + H+  (cytosol)

Genes: bin_133_contig4_428648_429253_-, bin_133_contig15_71605_72147_-